A KEGG organism pathway
Organism: Paenibacillus sp. FSL R5-0345 (Prokaryotes > Bacteria > Bacilli > Paenibacillus) (part 2 of 2)
Derived from the reference map by orthology, which does not show that the pathway is active here.

Further reactions
  sn-Glycerol 1-phosphate <=> Heptaprenylglyceryl phosphate. sn-Glycerol 1-phosphate + all-trans-Heptaprenyl diphosphate <=> Heptaprenylglyceryl phosphate + Diphosphate (R12699, EC 2.5.1.-). Catalysed by heptaprenylglyceryl phosphate synthase: R50345_28145.
  Heptaprenylglycerol <=> Diacetylheptaprenylglycerol. Heptaprenylglycerol + 2 Acetyl-CoA <=> Diacetylheptaprenylglycerol + 2 CoA (R12701, EC 2.3.1.-). Catalysed by heptaprenylglycerol acetyltransferase: R50345_00785.
  Pyruvate <=> Phosphoenolpyruvate. ATP + Pyruvate <=> ADP + Phosphoenolpyruvate (R00200, EC 2.7.1.40). Catalysed by pyruvate kinase: R50345_09600.
  Pyruvate <=> Acetyl-CoA. Pyruvate + CoA + NAD+ <=> Acetyl-CoA + CO2 + NADH + H+ (R00209, EC 1.2.1.104). Catalysed by pyruvate dehydrogenase E1 component subunit alpha: R50345_16935; pyruvate dehydrogenase E1 component subunit beta: R50345_16930; dihydrolipoyl dehydrogenase: R50345_03610, R50345_16920, R50345_21385; pyruvate dehydrogenase E2 component (dihydrolipoyllysine-residue acetyltransferase): R50345_16925.
  Pyruvate <=> Acetyl-CoA. 2 Reduced ferredoxin + Acetyl-CoA + CO2 + 2 H+ <=> 2 Oxidized ferredoxin + Pyruvate + CoA (R01196, EC 1.2.7.1). Catalysed by pyruvate ferredoxin oxidoreductase alpha subunit: R50345_17345; pyruvate ferredoxin oxidoreductase gamma subunit: R50345_17350.
  4-Coumarate <=> 4-Hydroxystyrene. 4-Coumarate <=> 4-Hydroxystyrene + CO2 (R02952, EC 4.1.1.102). Catalysed by flavin prenyltransferase: R50345_20780.
  L-Tyrosine <=> 3-(4-Hydroxyphenyl)pyruvate. L-Tyrosine + 2-Oxoglutarate <=> 3-(4-Hydroxyphenyl)pyruvate + L-Glutamate (R00734, EC 2.6.1.9). Catalysed by histidinol-phosphate aminotransferase: R50345_20705.
  Dimethylallyl diphosphate <=> tRNA containing 6-isopentenyladenosine. Dimethylallyl diphosphate + tRNA adenine <=> Diphosphate + tRNA containing 6-isopentenyladenosine (R01122, EC 2.5.1.75). Catalysed by tRNA dimethylallyltransferase: R50345_17140.
  Dimethylallyl diphosphate <=> 1-Hydroxy-2-methyl-2-butenyl 4-diphosphate. Dimethylallyl diphosphate + 2 Oxidized ferredoxin + H2O <=> 1-Hydroxy-2-methyl-2-butenyl 4-diphosphate + 2 Reduced ferredoxin + 2 H+ (R08210, EC 1.17.7.4). Catalysed by 4-hydroxy-3-methylbut-2-en-1-yl diphosphate reductase: R50345_08610.
  Chorismate <=> 3-[(1-Carboxyvinyl)oxy]benzoate. Chorismate <=> 3-[(1-Carboxyvinyl)oxy]benzoate + H2O (R10666, EC 4.2.1.151). Catalysed by chorismate dehydratase: R50345_20775.
  3-[(1-Carboxyvinyl)oxy]benzoate <=> 6-Amino-6-deoxyfutalosine. S-Adenosyl-L-methionine + 3-[(1-Carboxyvinyl)oxy]benzoate + H2O <=> 6-Amino-6-deoxyfutalosine + L-Methionine + HCO3- (R10667, EC 2.5.1.120). Catalysed by aminodeoxyfutalosine synthase: R50345_25675.
  Dehypoxanthine futalosine <=> Cyclic dehypoxanthine futalosine. Dehypoxanthine futalosine + S-Adenosyl-L-methionine <=> Cyclic dehypoxanthine futalosine + 5'-Deoxyadenosine + L-Methionine (R08588, EC 1.21.98.1). Catalysed by cyclic dehypoxanthinyl futalosine synthase: R50345_08540.
  Cyclic dehypoxanthine futalosine <=> 1,4-Dihydroxy-6-naphthoate. Cyclic dehypoxanthine futalosine <=> 1,4-Dihydroxy-6-naphthoate + Glycerone (R08589, EC 4.1.99.29). Catalysed by 5,8-dihydroxy-2-naphthoate synthase: R50345_29400.
  Menaquinone <=> Menaquinol. Menaquinone + H+ + NADH <=> Menaquinol + NAD+ (R02964, EC 1.6.5.2). Catalysed by NAD(P)H dehydrogenase (quinone): R50345_03625, R50345_30135; NAD(P)H dehydrogenase (quinone): R50345_04280; NAD(P)H dehydrogenase (quinone): R50345_14205, R50345_14890, R50345_22090.
  Futalosine <=> Dehypoxanthine futalosine. Futalosine + H2O <=> Dehypoxanthine futalosine + Hypoxanthine (R08587, EC 3.2.2.26). Catalysed by futalosine hydrolase: R50345_29395.
  Phylloquinol <=> Phylloquinone. Phylloquinone + NADH + H+ <=> Phylloquinol + NAD+ (R03816, EC 1.6.5.2). Catalysed by NAD(P)H dehydrogenase (quinone): R50345_03625, R50345_30135; NAD(P)H dehydrogenase (quinone): R50345_04280; NAD(P)H dehydrogenase (quinone): R50345_14205, R50345_14890, R50345_22090.
  L-Valine <=> 3-Methyl-2-oxobutanoic acid. L-Valine + H2O + NAD+ <=> 3-Methyl-2-oxobutanoic acid + Ammonia + NADH + H+ (R01434, EC 1.4.1.9). Catalysed by leucine dehydrogenase: R50345_04460.
  L-Isoleucine <=> (S)-3-Methyl-2-oxopentanoic acid. L-Isoleucine + NAD+ + H2O <=> (S)-3-Methyl-2-oxopentanoic acid + Ammonia + NADH + H+ (R02196, EC 1.4.1.9). Catalysed by leucine dehydrogenase: R50345_04460.
  2-Oxoglutarate <=> Succinyl-CoA. 2-Oxoglutarate + CoA + NAD+ <=> Succinyl-CoA + CO2 + NADH + H+ (R08549, EC 1.2.1.105). Catalysed by 2-oxoglutarate dehydrogenase E1 component: R50345_01785; dihydrolipoyl dehydrogenase: R50345_03610, R50345_16920, R50345_21385; 2-oxoglutarate dehydrogenase E2 component (dihydrolipoamide succinyltransferase): R50345_01780.
  L-Glutamate <=> 2-Oxoglutarate. 2 L-Glutamate + NADP+ <=> L-Glutamine + 2-Oxoglutarate + NADPH + H+ (R00114, EC 1.4.1.13). Catalysed by glutamate synthase (NADPH) large chain: R50345_04730; glutamate synthase (NADPH) small chain: R50345_01595, R50345_16900.
  L-Glutamate <=> L-Glutamyl 5-phosphate. ATP + L-Glutamate <=> ADP + L-Glutamyl 5-phosphate (R00239, EC 2.7.2.11). Catalysed by glutamate 5-kinase: R50345_20495.
  L-Glutamate <=> N-Acetyl-L-glutamate. Acetyl-CoA + L-Glutamate <=> CoA + N-Acetyl-L-glutamate (R00259, EC 2.3.1.1). Catalysed by amino-acid N-acetyltransferase: R50345_23575; glutamate N-acetyltransferase / amino-acid N-acetyltransferase: R50345_28510; N-acetylglutamate synthase: R50345_10540; N-acetylglutamate synthase: R50345_02205.
  N-Acetyl-L-glutamate <=> N-Acetyl-L-glutamate 5-phosphate. ATP + N-Acetyl-L-glutamate <=> ADP + N-Acetyl-L-glutamate 5-phosphate (R02649, EC 2.7.2.8). Catalysed by acetylglutamate kinase: R50345_28505.
  Uroporphyrinogen I <=> Coproporphyrinogen I. Uroporphyrinogen I <=> Coproporphyrinogen I + 4 CO2 (R04972, EC 4.1.1.37). Catalysed by uroporphyrinogen decarboxylase: R50345_10630, R50345_19205.
  Coproporphyrinogen III <=> Coproporphyrin III. Coproporphyrinogen III + 3 Oxygen <=> Coproporphyrin III + 3 Hydrogen peroxide (R04178, EC 1.3.3.15). Catalysed by protoporphyrinogen/coproporphyrinogen III oxidase: R50345_10640, R50345_14630.
  Heme <=> Heme O. Heme + H2O + trans,trans-Farnesyl diphosphate <=> Heme O + Diphosphate (R07411, EC 2.5.1.141). Catalysed by heme o synthase: R50345_25775.
  Heme <=> 5-Oxo-delta-bilirubin. Heme + 5 Reduced acceptor + 4 Oxygen <=> 5-Oxo-delta-bilirubin + Fe2+ + Formaldehyde + 5 Acceptor + 4 H2O (R10468, EC 1.14.99.48). Catalysed by heme oxygenase (staphylobilin-producing): R50345_29115.
  Heme <=> Biliverdin-IX-delta. Heme + 3 Reduced acceptor + 3 Oxygen <=> Biliverdin-IX-delta + CO + Fe2+ + 3 Acceptor + 3 H2O (R11816, EC 1.14.99.58). Catalysed by heme oxygenase (biliverdin-IX-beta and delta-forming): R50345_11075.
  3-Phospho-D-glycerate <=> 3-Phospho-D-glyceroyl phosphate. ATP + 3-Phospho-D-glycerate <=> ADP + 3-Phospho-D-glyceroyl phosphate (R01512, EC 2.7.2.3). Catalysed by phosphoglycerate kinase: pgk (R50345_00960).
  3-Phospho-D-glycerate <=> 3-Phosphonooxypyruvate. 3-Phospho-D-glycerate + NAD+ <=> 3-Phosphonooxypyruvate + NADH + H+ (R01513, EC 1.1.1.95). Catalysed by D-3-phosphoglycerate dehydrogenase / 2-oxoglutarate reductase: R50345_20930.
  L-Serine <=> Pyruvate. L-Serine <=> Pyruvate + Ammonia (R00220, EC 4.3.1.17, 4.3.1.19). Catalysed by L-serine dehydratase: R50345_02210, R50345_02215; threonine dehydratase: R50345_03270.
  L-Serine <=> O-Phospho-L-serine. O-Phospho-L-serine + H2O <=> L-Serine + Orthophosphate (R00582, EC 3.1.3.3). Catalysed by phosphoserine phosphatase: R50345_17030.
  O-Phospho-L-serine <=> 3-Phosphonooxypyruvate. O-Phospho-L-serine + 2-Oxoglutarate <=> 3-Phosphonooxypyruvate + L-Glutamate (R04173, EC 2.6.1.52). Catalysed by phosphoserine aminotransferase: R50345_08655.
  L-Cystathionine <=> L-Homocysteine. L-Cystathionine + H2O <=> L-Homocysteine + Ammonia + Pyruvate (R01286, EC 4.4.1.13). Catalysed by cysteine-S-conjugate beta-lyase: R50345_01990, R50345_10410.
  L-Homocysteine <=> L-Methionine. 5-Methyltetrahydrofolate + L-Homocysteine <=> Tetrahydrofolate + L-Methionine (R00946, EC 2.1.1.13). Catalysed by 5-methyltetrahydrofolate--homocysteine methyltransferase: R50345_17020; methionine synthase / methylenetetrahydrofolate reductase (NADH): R50345_12530.
  2-(2'-Methylthio)ethylmalic acid <=> 3-(2'-Methylthio)ethylmalic acid (R08620, EC 4.2.1.170). Catalysed by 3-isopropylmalate/(R)-2-methylmalate dehydratase large subunit: R50345_20475.
  2-Oxo-5-methylthiopentanoic acid <=> Homomethionine. 2-Oxo-5-methylthiopentanoic acid + L-Amino acid <=> Homomethionine + 2-Oxo acid (R08622, EC 2.6.1.-). Catalysed by branched-chain amino acid aminotransferase: R50345_24155.
  L-Homocysteine <=> L-Methionine. 5-Methyltetrahydropteroyltri-L-glutamate + L-Homocysteine <=> Tetrahydropteroyltri-L-glutamate + L-Methionine (R04405, EC 2.1.1.14). Catalysed by 5-methyltetrahydropteroyltriglutamate--homocysteine methyltransferase: R50345_21925.
  D-Glycerate <=> 2-Phospho-D-glycerate. D-Glycerate + ATP <=> 2-Phospho-D-glycerate + ADP (R08572, EC 2.7.1.165). Catalysed by glycerate 2-kinase: R50345_29700.
  2-Phospho-D-glycerate <=> Phosphoenolpyruvate. 2-Phospho-D-glycerate <=> Phosphoenolpyruvate + H2O (R00658, EC 4.2.1.11). Catalysed by enolase 1/2/3: eno (R50345_00975).
  2-Phospho-D-glycerate <=> 3-Phospho-D-glycerate (R01518, EC 5.4.2.11, 5.4.2.12). Catalysed by 2,3-bisphosphoglycerate-dependent phosphoglycerate mutase: R50345_05465, R50345_11665, gpmA (R50345_25480); 2,3-bisphosphoglycerate-independent phosphoglycerate mutase: R50345_00970; 2,3-bisphosphoglycerate-dependent phosphoglycerate mutase: R50345_05255, R50345_10940.
  Ammonia <=> Carbamoyl phosphate. ATP + Ammonia + HCO3- <=> ADP + Carbamoyl phosphate + H2O (R00150, EC 2.7.2.2). Catalysed by carbamate kinase: R50345_05065.
  Ammonia <=> L-Glutamine. L-Glutamine + H2O <=> L-Glutamate + Ammonia (R00256, EC 3.5.1.2, 6.3.5.5). Catalysed by carbamoyl-phosphate synthase large subunit: R50345_22940; phosphoribosylformylglycinamidine synthase subunit PurQ / glutaminase: R50345_03225.
  L-Proline <=> (S)-1-Pyrroline-5-carboxylate. L-Proline + NAD+ <=> (S)-1-Pyrroline-5-carboxylate + NADH + H+ (R01248, EC 1.5.1.2). Catalysed by pyrroline-5-carboxylate reductase: R50345_19195, R50345_20505.
  L-Proline <=> (S)-1-Pyrroline-5-carboxylate. L-Proline + NADP+ <=> (S)-1-Pyrroline-5-carboxylate + NADPH + H+ (R01251, EC 1.5.1.2). Catalysed by pyrroline-5-carboxylate reductase: R50345_19195, R50345_20505.
  ATP + Glycerol <=> ADP + sn-Glycerol 3-phosphate (R00847, EC 2.7.1.30). Catalysed by glycerol kinase: glpK (R50345_20965).
  Links Glycerol and Glycerone. Glycerol + NAD+ <=> Glycerone + NADH + H+ (R01034, EC 1.1.1.6). Catalysed by glycerol dehydrogenase: gldA (R50345_11120), gldA (R50345_15290).
  Links D-Glyceraldehyde and D-Glycerate. D-Glyceraldehyde + NAD+ + H2O <=> D-Glycerate + NADH + H+ (R01752, EC 1.2.1.3). Catalysed by aldehyde dehydrogenase (NAD+): R50345_29465.
  CDP-diacylglycerol <=> Phosphatidylserine. CDP-diacylglycerol + L-Serine <=> CMP + Phosphatidylserine (R01800, EC 2.7.8.8). Catalysed by CDP-diacylglycerol---serine O-phosphatidyltransferase: R50345_09335, R50345_28045.
  Phosphatidylserine <=> Phosphatidylethanolamine. Phosphatidylserine <=> Phosphatidylethanolamine + CO2 (R02055, EC 4.1.1.65). Catalysed by phosphatidylserine decarboxylase: R50345_25470.
  Phosphatidate <=> CDP-diacylglycerol. CTP + Phosphatidate <=> Diphosphate + CDP-diacylglycerol (R01799, EC 2.7.7.41). Catalysed by phosphatidate cytidylyltransferase: R50345_18660, R50345_30000.
  Phosphatidate <=> 1-Acyl-sn-glycerol 3-phosphate. Phosphatidate + CoA <=> 1-Acyl-sn-glycerol 3-phosphate + Acyl-CoA (R02241, EC 2.3.1.51). Catalysed by 1-acyl-sn-glycerol-3-phosphate acyltransferase: R50345_20860.
  1,2-Diacyl-sn-glycerol <=> Phosphatidate. ATP + 1,2-Diacyl-sn-glycerol <=> ADP + Phosphatidate (R02240, EC 2.7.1.107). Catalysed by diacylglycerol kinase (ATP): R50345_03345.
  ADP <=> ATP. ATP + NDP <=> ADP + Nucleoside triphosphate (R00331, EC 2.7.4.6). Catalysed by nucleoside-diphosphate kinase: R50345_20765.
  L-Glutamate 5-semialdehyde <=> L-Glutamyl 5-phosphate. L-Glutamate 5-semialdehyde + Orthophosphate + NADP+ <=> L-Glutamyl 5-phosphate + NADPH + H+ (R03313, EC 1.2.1.41). Catalysed by glutamate-5-semialdehyde dehydrogenase: proA (R50345_20500).
  N-Acetyl-L-glutamate 5-semialdehyde <=> N-Acetyl-L-glutamate 5-phosphate. N-Acetyl-L-glutamate 5-semialdehyde + Orthophosphate + NADP+ <=> N-Acetyl-L-glutamate 5-phosphate + NADPH + H+ (R03443, EC 1.2.1.38). Catalysed by N-acetyl-gamma-glutamyl-phosphate reductase: argC (R50345_28515).
  S-Adenosylmethioninamine + Putrescine <=> Spermidine. S-Adenosylmethioninamine + Putrescine <=> 5'-Methylthioadenosine + Spermidine (R01920, EC 2.5.1.16). Catalysed by spermidine synthase: R50345_04060.
  sn-Glycerol 3-phosphate <=> Glycerone phosphate. sn-Glycerol 3-phosphate + NAD+ <=> Glycerone phosphate + NADH + H+ (R00842, EC 1.1.1.94). Catalysed by glycerol-3-phosphate dehydrogenase (NAD(P)+): gpsA (R50345_20840).
  sn-Glycerol 3-phosphate <=> Glycerone phosphate. sn-Glycerol 3-phosphate + NADP+ <=> Glycerone phosphate + NADPH + H+ (R00844, EC 1.1.1.94). Catalysed by glycerol-3-phosphate dehydrogenase (NAD(P)+): gpsA.
  sn-Glycerol 3-phosphate <=> 1-Acyl-sn-glycerol 3-phosphate. Acyl phosphate + sn-Glycerol 3-phosphate <=> 1-Acyl-sn-glycerol 3-phosphate + Orthophosphate (R12241, EC 2.3.1.275). Catalysed by acyl phosphate:glycerol-3-phosphate acyltransferase: R50345_17880, R50345_20845.
  D-Ribulose 5-phosphate <=> D-Xylulose 5-phosphate (R01529, EC 5.1.3.1). Catalysed by ribulose-phosphate 3-epimerase: R50345_12600.
  2-Polyprenyl-6-methoxy-1,4-benzoquinone <=> 2-Polyprenyl-3-methyl-6-methoxy-1,4-benzoquinone. 2-Polyprenyl-6-methoxy-1,4-benzoquinone + S-Adenosyl-L-methionine <=> 2-Polyprenyl-3-methyl-6-methoxy-1,4-benzoquinone + S-Adenosyl-L-homocysteine (R08774). Catalysed by demethylmenaquinone methyltransferase / 2-methoxy-6-polyprenyl-1,4-benzoquinol methylase: R50345_20790.
  D-Fructose 6-phosphate <=> D-Fructose 1,6-bisphosphate. ATP + D-Fructose 6-phosphate <=> ADP + D-Fructose 1,6-bisphosphate (R00756, EC 2.7.1.11). Catalysed by 6-phosphofructokinase 1: R50345_10720.
  D-Fructose 1,6-bisphosphate <=> Glycerone phosphate + D-Glyceraldehyde 3-phosphate (R01068, EC 4.1.2.13). Catalysed by fructose-bisphosphate aldolase, class I: R50345_17485; fructose-bisphosphate aldolase, class II: R50345_00630.
  D-Glyceraldehyde 3-phosphate <=> Glycerone phosphate (R01015, EC 5.3.1.1). Catalysed by triosephosphate isomerase (TIM): tpiA (R50345_00965).
  D-Glyceraldehyde 3-phosphate <=> 3-Phospho-D-glyceroyl phosphate. D-Glyceraldehyde 3-phosphate + Orthophosphate + NAD+ <=> 3-Phospho-D-glyceroyl phosphate + NADH + H+ (R01061, EC 1.2.1.12). Catalysed by glyceraldehyde 3-phosphate dehydrogenase (phosphorylating): R50345_00955.
  D-Glyceraldehyde 3-phosphate + D-Fructose 6-phosphate <=> D-Erythrose 4-phosphate + D-Xylulose 5-phosphate. D-Fructose 6-phosphate + D-Glyceraldehyde 3-phosphate <=> D-Erythrose 4-phosphate + D-Xylulose 5-phosphate (R01067, EC 2.2.1.1). Catalysed by transketolase: R50345_06275.
  D-Glyceraldehyde 3-phosphate + Sedoheptulose 7-phosphate <=> D-Xylulose 5-phosphate + D-Ribose 5-phosphate. Sedoheptulose 7-phosphate + D-Glyceraldehyde 3-phosphate <=> D-Ribose 5-phosphate + D-Xylulose 5-phosphate (R01641, EC 2.2.1.1). Catalysed by transketolase: R50345_06275.
  D-Ribose 5-phosphate <=> 5-Phospho-alpha-D-ribose 1-diphosphate. ATP + D-Ribose 5-phosphate <=> AMP + 5-Phospho-alpha-D-ribose 1-diphosphate (R01049, EC 2.7.6.1). Catalysed by ribose-phosphate pyrophosphokinase: R50345_00255, R50345_00850.
  D-Ribose 5-phosphate <=> D-Ribulose 5-phosphate (R01056, EC 5.3.1.6). Catalysed by ribose 5-phosphate isomerase A: R50345_12810, R50345_29725.
  D-Glyceraldehyde 3-phosphate + Sedoheptulose 7-phosphate <=> D-Erythrose 4-phosphate + D-Fructose 6-phosphate. Sedoheptulose 7-phosphate + D-Glyceraldehyde 3-phosphate <=> D-Erythrose 4-phosphate + D-Fructose 6-phosphate (R08575, EC 2.2.1.2). Catalysed by transaldolase: R50345_12795.
  D-Fructose 6-phosphate <=> D-Fructose 1,6-bisphosphate. D-Fructose 1,6-bisphosphate + H2O <=> D-Fructose 6-phosphate + Orthophosphate (R00762, EC 3.1.3.11). Catalysed by fructose-1,6-bisphosphatase II: glpX (R50345_05185).
  L-2-Aminoadipate <=> 2-Oxoadipate. L-2-Aminoadipate + 2-Oxoglutarate <=> 2-Oxoadipate + L-Glutamate (R01939, EC 2.6.1.39). Catalysed by 2-aminoadipate transaminase: R50345_08690, R50345_23275.
  2-Oxoadipate <=> Glutaryl-CoA. 2-Oxoadipate + CoA + NAD+ <=> Glutaryl-CoA + CO2 + NADH + H+ (R01933, EC 1.2.1.-). Catalysed by dihydrolipoyl dehydrogenase: R50345_03610, R50345_16920, R50345_21385; 2-oxoglutarate dehydrogenase E2 component (dihydrolipoamide succinyltransferase): R50345_01780.
  Deacetylcephalosporin C <=> Cephalosporin C. Cephalosporin C + H2O <=> Deacetylcephalosporin C + Acetate (R03062, EC 3.1.1.41). Catalysed by cephalosporin-C deacetylase: R50345_08120.
  Indole <=> L-Tryptophan. L-Serine + Indole <=> L-Tryptophan + H2O (R00674, EC 4.2.1.20). Catalysed by tryptophan synthase alpha chain: R50345_20710; tryptophan synthase beta chain: R50345_20715.
  meso-2,6-Diaminoheptanedioate <=> L-2-Amino-6-oxoheptanedioate. meso-2,6-Diaminoheptanedioate + NADP+ + H2O <=> L-2-Amino-6-oxoheptanedioate + Ammonia + NADPH + H+ (R02755, EC 1.4.1.16). Catalysed by diaminopimelate dehydrogenase: R50345_24285.
  L-Arginine <=> Agmatine. L-Arginine <=> Agmatine + CO2 (R00566, EC 4.1.1.19). Catalysed by arginine decarboxylase: R50345_12300.
  Agmatine <=> N-Carbamoylputrescine. Agmatine + H2O <=> N-Carbamoylputrescine + Ammonia (R01416, EC 3.5.3.12). Catalysed by agmatine deiminase: R50345_01615.
  Agmatine <=> N1-[(S)-3-amino-3-carboxypropyl]agmatine. N1-[(S)-3-amino-3-carboxypropyl]agmatine + NADP+ + H2O <=> Agmatine + L-Aspartate 4-semialdehyde + NADPH + H+ (R13291, EC 1.5.1.55). Catalysed by carboxyaminopropylagmatine dehydrogenase: R50345_10275.
  N1-[(S)-3-amino-3-carboxypropyl]agmatine <=> N1-(3-Aminopropyl)agmatine. N1-[(S)-3-amino-3-carboxypropyl]agmatine <=> N1-(3-Aminopropyl)agmatine + CO2 (R13284, EC 4.1.1.127). Catalysed by carboxyaminopropylagmatine decarboxylase: R50345_10280.
  Prephenate <=> 3-(4-Hydroxyphenyl)pyruvate. Prephenate + NAD+ <=> 3-(4-Hydroxyphenyl)pyruvate + CO2 + NADH + H+ (R01728, EC 1.3.1.12). Catalysed by prephenate dehydrogenase: R50345_20700.
  Isocitrate <=> Oxalosuccinate. Isocitrate + NADP+ <=> Oxalosuccinate + NADPH + H+ (R01899, EC 1.1.1.42). Catalysed by isocitrate dehydrogenase: R50345_09635.
  Oxalosuccinate <=> 2-Oxoglutarate. Oxalosuccinate <=> 2-Oxoglutarate + CO2 (R00268, EC 1.1.1.42). Catalysed by isocitrate dehydrogenase: R50345_09635.
  (S)-Malate <=> Oxaloacetate. (S)-Malate + Quinone <=> Oxaloacetate + Hydroquinone (R00361, EC 1.1.5.4). Catalysed by malate dehydrogenase (quinone): R50345_14280.
  (S)-Malate <=> Fumarate. (S)-Malate <=> Fumarate + H2O (R01082, EC 4.2.1.2). Catalysed by fumarate hydratase, class I: R50345_09670.
  D-Glucose 1-phosphate <=> alpha-D-Glucose 6-phosphate (R00959, EC 5.4.2.2). Catalysed by phosphoglucomutase: R50345_28710.
  alpha-D-Glucose 6-phosphate <=> beta-D-Glucose 6-phosphate (R02739, EC 5.3.1.9). Catalysed by glucose-6-phosphate isomerase: R50345_06295.
  beta-D-Glucose 6-phosphate <=> D-Glucono-1,5-lactone 6-phosphate. beta-D-Glucose 6-phosphate + NADP+ <=> D-Glucono-1,5-lactone 6-phosphate + NADPH + H+ (R02736, EC 1.1.1.363, 1.1.1.49). Catalysed by glucose-6-phosphate 1-dehydrogenase: R50345_17480, R50345_26235.
  D-Glucono-1,5-lactone 6-phosphate <=> 6-Phospho-D-gluconate. D-Glucono-1,5-lactone 6-phosphate + H2O <=> 6-Phospho-D-gluconate (R02035, EC 3.1.1.31). Catalysed by 6-phosphogluconolactonase: R50345_02100, R50345_12760.
  6-Phospho-D-gluconate <=> D-Ribulose 5-phosphate. 6-Phospho-D-gluconate + NADP+ <=> D-Ribulose 5-phosphate + CO2 + NADPH + H+ (R01528, EC 1.1.1.44). Catalysed by 6-phosphogluconate dehydrogenase: R50345_12315, R50345_17475.
  6-Phospho-D-gluconate <=> D-Ribulose 5-phosphate. 6-Phospho-D-gluconate + NAD+ <=> D-Ribulose 5-phosphate + CO2 + NADH + H+ (R10221, EC 1.1.1.343). Catalysed by 6-phosphogluconate dehydrogenase: R50345_12315, R50345_17475.
  beta-D-Glucose 6-phosphate <=> D-Glucono-1,5-lactone 6-phosphate. beta-D-Glucose 6-phosphate + NAD+ <=> D-Glucono-1,5-lactone 6-phosphate + NADH + H+ (R10907, EC 1.1.1.363). Catalysed by glucose-6-phosphate 1-dehydrogenase: R50345_17480, R50345_26235.
  alpha-D-Glucose 6-phosphate <=> beta-D-Fructose 6-phosphate (R02740, EC 5.3.1.9). Catalysed by glucose-6-phosphate isomerase: R50345_06295.
  alpha-D-Glucose 6-phosphate <=> D-Fructose 6-phosphate (R13199, EC 5.3.1.9). Catalysed by glucose-6-phosphate isomerase: R50345_06295.
  D-Glucose 1-phosphate <=> D-Glucose 6-phosphate (R08639, EC 5.4.2.2). Catalysed by phosphoglucomutase: R50345_28710.
  D-Glucose 6-phosphate <=> D-Glucose. ATP + D-Glucose <=> ADP + D-Glucose 6-phosphate (R00299, EC 2.7.1.2). Catalysed by glucokinase: R50345_00895, R50345_04960, R50345_13870, R50345_20005.
  D-Gluconic acid <=> 6-Phospho-D-gluconate. ATP + D-Gluconic acid <=> ADP + 6-Phospho-D-gluconate (R01737, EC 2.7.1.12). Catalysed by gluconokinase: R50345_00800.
  D-Glucose 6-phosphate <=> D-Fructose 6-phosphate (R00771, EC 5.3.1.9). Catalysed by glucose-6-phosphate isomerase: R50345_06295.
  1D-myo-Inositol 3-phosphate <=> myo-Inositol. 1D-myo-Inositol 3-phosphate + H2O <=> myo-Inositol + Orthophosphate (R01187, EC 3.1.3.25). Catalysed by myo-inositol-1(or 4)-monophosphatase: R50345_02980.
  myo-Inositol <=> 2,4,6/3,5-Pentahydroxycyclohexanone. myo-Inositol + NAD+ <=> 2,4,6/3,5-Pentahydroxycyclohexanone + NADH + H+ (R01183, EC 1.1.1.18). Catalysed by myo-inositol 2-dehydrogenase / D-chiro-inositol 1-dehydrogenase: R50345_10350, R50345_29170.
  Starch <=> D-Glucose 1-phosphate. Starch + Orthophosphate <=> Amylose + D-Glucose 1-phosphate (R02111, EC 2.4.1.1). Catalysed by glycogen phosphorylase: R50345_02830, R50345_04000; pullulanase: R50345_01590, R50345_08235, R50345_09135.
  Starch <=> Maltose + Dextrin. Starch <=> Dextrin + Maltose (R02112, EC 3.2.1.1, 3.2.1.133). Catalysed by alpha-amylase: R50345_17200, R50345_29355; cyclomaltodextrinase / maltogenic alpha-amylase / neopullulanase: R50345_09140, R50345_25870, R50345_26640.
  Maltodextrin <=> Maltose. Maltodextrin + H2O <=> Maltose (R11262, EC 3.2.1.1, 3.2.1.133). Catalysed by alpha-amylase: R50345_17200, R50345_29355; cyclomaltodextrinase / maltogenic alpha-amylase / neopullulanase: R50345_09140, R50345_25870, R50345_26640.
  alpha,alpha-Trehalose <=> D-Glucose. alpha,alpha-Trehalose + Orthophosphate <=> D-Glucose + beta-D-Glucose 1-phosphate (R02727, EC 2.4.1.64). Catalysed by alpha,alpha-trehalose phosphorylase: R50345_09380.
  L-Homoserine <=> O-Succinyl-L-homoserine. Succinyl-CoA + L-Homoserine <=> CoA + O-Succinyl-L-homoserine (R01777, EC 2.3.1.46). Catalysed by homoserine O-succinyltransferase/O-acetyltransferase: R50345_08530.
  O-Succinyl-L-homoserine <=> Succinate + L-Cystathionine. O-Succinyl-L-homoserine + L-Cysteine <=> L-Cystathionine + Succinate (R03260, EC 2.5.1.48). Catalysed by cystathionine gamma-synthase: R50345_08535.
  Succinate <=> Succinyl-CoA. ATP + Succinate + CoA <=> ADP + Orthophosphate + Succinyl-CoA (R00405, EC 6.2.1.5). Catalysed by succinyl-CoA synthetase alpha subunit: R50345_18900; succinyl-CoA synthetase beta subunit: sucC (R50345_18905).
  Succinate <=> Fumarate. Quinone + Succinate <=> Hydroquinone + Fumarate (R02164, EC 1.3.5.1). Catalysed by succinate dehydrogenase flavoprotein subunit: sdhA (R50345_25575); succinate dehydrogenase iron-sulfur subunit: sdhB (R50345_25570); succinate dehydrogenase cytochrome b subunit: R50345_25580.
  L-Threonine <=> 2-Oxobutanoate. L-Threonine <=> 2-Oxobutanoate + Ammonia (R00996, EC 4.3.1.19). Catalysed by threonine dehydratase: R50345_03270.
  Fe-coproporphyrin III <=> Coproporphyrin III. Fe-coproporphyrin III + 2 H+ <=> Coproporphyrin III + Fe2+ (R11329, EC 4.99.1.9). Catalysed by protoporphyrin/coproporphyrin ferrochelatase: R50345_07110, R50345_10635.
  Aminofructose 6-phosphate <=> Iminoerythrose 4-phosphate. Aminofructose 6-phosphate + D-Ribose 5-phosphate <=> Iminoerythrose 4-phosphate + Sedoheptulose 7-phosphate (R06590, EC 2.2.1.1). Catalysed by transketolase: R50345_06275.
  4,4'-Diaponeurosporene <=> 4,4'-Diapolycopene. 4,4'-Diaponeurosporene + FAD <=> 4,4'-Diapolycopene + FADH2 (R09746, EC 1.3.8.2). Catalysed by 4,4'-diapophytoene desaturase: R50345_28925.
  AMP <=> ADP. ATP + AMP <=> 2 ADP (R00127, EC 2.7.4.3). Catalysed by adenylate kinase: R50345_27805.
  IMP <=> 1-(5'-Phosphoribosyl)-5-formamido-4-imidazolecarboxamide. IMP + H2O <=> 1-(5'-Phosphoribosyl)-5-formamido-4-imidazolecarboxamide (R01127, EC 3.5.4.10). Catalysed by phosphoribosylaminoimidazolecarboxamide formyltransferase / IMP cyclohydrolase: purH (R50345_03255).
  IMP <=> Xanthosine 5'-phosphate. IMP + NAD+ + H2O <=> Xanthosine 5'-phosphate + NADH + H+ (R01130, EC 1.1.1.205). Catalysed by IMP dehydrogenase: R50345_00465.
  Xanthosine 5'-phosphate <=> Xanthine. Xanthosine 5'-phosphate + Diphosphate <=> Xanthine + 5-Phospho-alpha-D-ribose 1-diphosphate (R02142, EC 2.4.2.22, 2.4.2.8). Catalysed by hypoxanthine phosphoribosyltransferase: R50345_00355; xanthine phosphoribosyltransferase: R50345_02500, R50345_10985, R50345_29715.
  Xanthosine 5'-phosphate <=> Xanthosine. Xanthosine 5'-phosphate + H2O <=> Xanthosine + Orthophosphate (R02719, EC 3.1.3.5). Catalysed by 5'-nucleotidase: R50345_09300; 2',3'-cyclic-nucleotide 2'-phosphodiesterase / 3'-nucleotidase / 5'-nucleotidase: R50345_01155.
  Xanthosine <=> Xanthine. Xanthosine + Orthophosphate <=> Xanthine + alpha-D-Ribose 1-phosphate (R02297, EC 2.4.2.1). Catalysed by purine-nucleoside phosphorylase: R50345_21310; purine-nucleoside phosphorylase: R50345_03075, R50345_15605, R50345_27125; purine/pyrimidine-nucleoside phosphorylase: R50345_06280.
  L-Asparagine <=> L-Aspartate. L-Asparagine + H2O <=> L-Aspartate + Ammonia (R00485, EC 3.5.1.1). Catalysed by L-asparaginase: R50345_14235.
  Sulfate <=> Adenylyl sulfate. ATP + Sulfate <=> Diphosphate + Adenylyl sulfate (R00529, EC 2.7.7.4). Catalysed by sulfate adenylyltransferase: sat (R50345_27740).
  L-Asparagine <=> L-Aspartate. ATP + L-Aspartate + L-Glutamine + H2O <=> AMP + Diphosphate + L-Asparagine + L-Glutamate (R00578, EC 6.3.5.4). Catalysed by asparagine synthase (glutamine-hydrolysing): R50345_16220, R50345_24635.
  (S)-Lactate <=> Pyruvate. (S)-Lactate + NAD+ <=> Pyruvate + NADH + H+ (R00703, EC 1.1.1.27). Catalysed by L-lactate dehydrogenase: ldh (R50345_02085), R50345_16625.
  Ethanol <=> Acetaldehyde. Ethanol + NADP+ <=> Acetaldehyde + NADPH + H+ (R00746, EC 1.1.1.2). Catalysed by alcohol dehydrogenase (NADP+): R50345_07400.
  Ethanol <=> Acetaldehyde. Ethanol + NAD+ <=> Acetaldehyde + NADH + H+ (R00754, EC 1.1.1.1). Catalysed by S-(hydroxymethyl)glutathione dehydrogenase / alcohol dehydrogenase: R50345_16500; acetaldehyde dehydrogenase / alcohol dehydrogenase: R50345_21790; alcohol dehydrogenase, propanol-preferring: R50345_30345.
  5-Phosphoribosylamine <=> 5-Phospho-alpha-D-ribose 1-diphosphate. 5-Phosphoribosylamine + Diphosphate + L-Glutamate <=> L-Glutamine + 5-Phospho-alpha-D-ribose 1-diphosphate + H2O (R01072, EC 2.4.2.14). Catalysed by amidophosphoribosyltransferase: R50345_03235.
  L-Leucine <=> 4-Methyl-2-oxopentanoate. L-Leucine + H2O + NAD+ <=> 4-Methyl-2-oxopentanoate + Ammonia + NADH + H+ (R01088, EC 1.4.1.9). Catalysed by leucine dehydrogenase: R50345_04460.
  L-Leucine <=> 4-Methyl-2-oxopentanoate. L-Leucine + 2-Oxoglutarate <=> 4-Methyl-2-oxopentanoate + L-Glutamate (R01090, EC 2.6.1.42). Catalysed by branched-chain amino acid aminotransferase: R50345_24155.
  Butanoyl-CoA <=> Crotonoyl-CoA. Butanoyl-CoA + NAD+ <=> Crotonoyl-CoA + NADH + H+ (R01171, EC 1.3.1.44). Catalysed by enoyl-[acyl-carrier protein] reductase / trans-2-enoyl-CoA reductase (NAD+): R50345_13035, R50345_24000.
  alpha-D-Glucose <=> beta-D-Glucose (R01602, EC 5.1.3.3). Catalysed by aldose 1-epimerase: R50345_12715, R50345_25795.
  beta-D-Glucose <=> beta-D-Glucose 6-phosphate. ATP + beta-D-Glucose <=> ADP + beta-D-Glucose 6-phosphate (R01600, EC 2.7.1.2). Catalysed by glucokinase: R50345_00895, R50345_04960, R50345_13870, R50345_20005.
  Apo-[acyl-carrier protein] <=> Acyl-carrier protein. CoA + Apo-[acyl-carrier protein] <=> Adenosine 3',5'-bisphosphate + Acyl-carrier protein (R01625, EC 2.7.8.7). Catalysed by holo-[acyl-carrier protein] synthase: R50345_02900.
  alpha-D-Glucose <=> alpha-D-Glucose 6-phosphate. ATP + alpha-D-Glucose <=> ADP + alpha-D-Glucose 6-phosphate (R01786, EC 2.7.1.2). Catalysed by glucokinase: R50345_00895, R50345_04960, R50345_13870, R50345_20005.
  N-Acetylornithine <=> N-Acetyl-L-glutamate 5-semialdehyde. N-Acetylornithine + 2-Oxoglutarate <=> N-Acetyl-L-glutamate 5-semialdehyde + L-Glutamate (R02283, EC 2.6.1.11). Catalysed by acetylornithine/N-succinyldiaminopimelate aminotransferase: R50345_28500.
  Prunasin <=> Mandelonitrile. Prunasin + H2O <=> Mandelonitrile + D-Glucose (R02558, EC 3.2.1.21). Catalysed by beta-glucosidase: R50345_04030, R50345_07575, R50345_09055, R50345_14915, R50345_18375, R50345_24605.
  (R,R)-Butane-2,3-diol <=> (R)-Acetoin. (R,R)-Butane-2,3-diol + NAD+ <=> (R)-Acetoin + NADH + H+ (R02946, EC 1.1.1.4). Catalysed by (R,R)-butanediol dehydrogenase / meso-butanediol dehydrogenase / diacetyl reductase: R50345_14425.
  Prunasin <=> Amygdalin. Prunasin + D-Glucose <=> Amygdalin + H2O (R02985, EC 3.2.1.21). Catalysed by beta-glucosidase: R50345_04030, R50345_07575, R50345_09055, R50345_14915, R50345_18375, R50345_24605.
  Links (S)-2-Methylbutanoyl-CoA and CoA. (S)-2-Methylbutanoyl-CoA + Enzyme N6-(dihydrolipoyl)lysine <=> CoA + [Dihydrolipoyllysine-residue (2-methylpropanoyl)transferase] S-(2-methylbutanoyl)dihydrolipoyllysine (R03174, EC 2.3.1.168). Catalysed by 2-oxoisovalerate dehydrogenase E2 component (dihydrolipoyl transacylase): R50345_21370.
  5-Phosphoribosylamine <=> 5'-Phosphoribosylglycinamide. ATP + 5-Phosphoribosylamine + Glycine <=> ADP + Orthophosphate + 5'-Phosphoribosylglycinamide (R04144, EC 6.3.4.13). Catalysed by phosphoribosylamine---glycine ligase: R50345_03260.
  5'-Phosphoribosylglycinamide <=> 5'-Phosphoribosyl-N-formylglycinamide. 10-Formyltetrahydrofolate + 5'-Phosphoribosylglycinamide <=> Tetrahydrofolate + 5'-Phosphoribosyl-N-formylglycinamide (R04325, EC 2.1.2.2). Catalysed by phosphoribosylglycinamide formyltransferase 1: R50345_03250.
  5'-Phosphoribosyl-N-formylglycinamide <=> 2-(Formamido)-N1-(5'-phosphoribosyl)acetamidine. ATP + 5'-Phosphoribosyl-N-formylglycinamide + L-Glutamine + H2O <=> ADP + Orthophosphate + 2-(Formamido)-N1-(5'-phosphoribosyl)acetamidine + L-Glutamate (R04463, EC 6.3.5.3). Catalysed by phosphoribosylformylglycinamidine synthase subunit PurS: R50345_03220; phosphoribosylformylglycinamidine synthase subunit PurQ / glutaminase: R50345_03225; phosphoribosylformylglycinamidine synthase subunit PurL: R50345_03230.
  2-(Formamido)-N1-(5'-phosphoribosyl)acetamidine <=> Aminoimidazole ribotide. ATP + 2-(Formamido)-N1-(5'-phosphoribosyl)acetamidine <=> ADP + Orthophosphate + Aminoimidazole ribotide (R04208, EC 6.3.3.1). Catalysed by phosphoribosylformylglycinamidine cyclo-ligase: R50345_03245.
  Aminoimidazole ribotide <=> 5-Carboxyamino-1-(5-phospho-D-ribosyl)imidazole. ATP + Aminoimidazole ribotide + HCO3- <=> ADP + Orthophosphate + 5-Carboxyamino-1-(5-phospho-D-ribosyl)imidazole (R07404, EC 6.3.4.18). Catalysed by 5-(carboxyamino)imidazole ribonucleotide synthase: R50345_03205.
  5-Carboxyamino-1-(5-phospho-D-ribosyl)imidazole <=> 1-(5-Phospho-D-ribosyl)-5-amino-4-imidazolecarboxylate (R07405, EC 5.4.99.18). Catalysed by 5-(carboxyamino)imidazole ribonucleotide mutase: R50345_03200.
  1-(5-Phospho-D-ribosyl)-5-amino-4-imidazolecarboxylate <=> 1-(5'-Phosphoribosyl)-5-amino-4-(N-succinocarboxamide)-imidazole. ATP + 1-(5-Phospho-D-ribosyl)-5-amino-4-imidazolecarboxylate + L-Aspartate <=> ADP + Orthophosphate + 1-(5'-Phosphoribosyl)-5-amino-4-(N-succinocarboxamide)-imidazole (R04591, EC 6.3.2.6). Catalysed by phosphoribosylaminoimidazole-succinocarboxamide synthase: R50345_03215.
  1-(5'-Phosphoribosyl)-5-amino-4-(N-succinocarboxamide)-imidazole <=> 1-(5'-Phosphoribosyl)-5-amino-4-imidazolecarboxamide. 1-(5'-Phosphoribosyl)-5-amino-4-(N-succinocarboxamide)-imidazole <=> Fumarate + 1-(5'-Phosphoribosyl)-5-amino-4-imidazolecarboxamide (R04559, EC 4.3.2.2). Catalysed by adenylosuccinate lyase: R50345_03210.
  1-(5'-Phosphoribosyl)-5-amino-4-imidazolecarboxamide <=> 1-(5'-Phosphoribosyl)-5-formamido-4-imidazolecarboxamide. 10-Formyltetrahydrofolate + 1-(5'-Phosphoribosyl)-5-amino-4-imidazolecarboxamide <=> Tetrahydrofolate + 1-(5'-Phosphoribosyl)-5-formamido-4-imidazolecarboxamide (R04560, EC 2.1.2.3). Catalysed by phosphoribosylaminoimidazolecarboxamide formyltransferase / IMP cyclohydrolase: purH.
  5'-Phosphoribosylglycinamide <=> 5'-Phosphoribosyl-N-formylglycinamide. Formate + ATP + 5'-Phosphoribosylglycinamide <=> ADP + Orthophosphate + 5'-Phosphoribosyl-N-formylglycinamide (R06974, EC 6.3.1.21). Catalysed by phosphoribosylglycinamide formyltransferase 2: purT (R50345_20430).
  2-Octaprenyl-6-methoxy-1,4-benzoquinone <=> 2-Octaprenyl-3-methyl-6-methoxy-1,4-benzoquinone. 2-Octaprenyl-6-methoxy-1,4-benzoquinone + S-Adenosyl-L-methionine <=> 2-Octaprenyl-3-methyl-6-methoxy-1,4-benzoquinone + S-Adenosyl-L-homocysteine (R04990). Catalysed by demethylmenaquinone methyltransferase / 2-methoxy-6-polyprenyl-1,4-benzoquinol methylase: R50345_20790.
  meso-2,3-Butanediol <=> (S)-Acetoin. meso-2,3-Butanediol + NAD+ <=> (S)-Acetoin + NADH + H+ (R10504, EC 1.1.1.-). Catalysed by (R,R)-butanediol dehydrogenase / meso-butanediol dehydrogenase / diacetyl reductase: R50345_14425.
  Links Sinigrin and Sinigrin-6-phosphate. Sinigrin + Protein N(pi)-phospho-L-histidine <=> Sinigrin-6-phosphate + Protein histidine (R13791, EC 2.7.1.-). Catalysed by beta-glucoside PTS system EIICBA component: R50345_26155.
  UDP-glucose <=> D-Glucose 1-phosphate. UTP + D-Glucose 1-phosphate <=> Diphosphate + UDP-glucose (R00289, EC 2.7.7.9). Catalysed by UTP--glucose-1-phosphate uridylyltransferase: R50345_02800, R50345_04535, R50345_28250.
  D-Fructose <=> D-Fructose 6-phosphate. ATP + D-Fructose <=> ADP + D-Fructose 6-phosphate (R00760, EC 2.7.1.4). Catalysed by fructokinase: R50345_07430, R50345_08510, R50345_22460.
  (S)-3-Methyl-2-oxopentanoic acid + Enzyme N6-(lipoyl)lysine <=> [Dihydrolipoyllysine-residue (2-methylpropanoyl)transferase] S-(2-methylbutanoyl)dihydrolipoyllysine + CO2 (R04225, EC 1.2.4.4). Catalysed by 2-oxoisovalerate dehydrogenase E1 component subunit alpha: R50345_21380; 2-oxoisovalerate dehydrogenase E1 component subunit beta: R50345_21375.
  Enzyme N6-(dihydrolipoyl)lysine + NAD+ <=> Enzyme N6-(lipoyl)lysine + NADH + H+ (R07618, EC 1.8.1.4). Catalysed by dihydrolipoyl dehydrogenase: R50345_03610, R50345_16920, R50345_21385.
  Sinigrin-6-phosphate + H2O <=> Allyl isothiocyanate + Sulfate + D-Glucose 6-phosphate (R13792, EC 3.2.1.86). Catalysed by 6-phospho-beta-glucosidase: R50345_26160.

Other genes on the map
  R50345_29825: hypothetical protein [K00491; EC 1.14.14.47]
  R50345_13600: phosphate acyltransferase [K03621; EC 2.3.1.274]
  R50345_01620: carbon-nitrogen hydrolase [K12251; EC 3.5.1.53]

The pathway described above: Biosynthesis of secondary metabolites - Paenibacillus sp. FSL R5-0345
KEGG pathway paef01110

Modules complete in this genome
  Lysine biosynthesis, DAP aminotransferase pathway, aspartate => lysine (M00527)
  Valine/isoleucine biosynthesis, pyruvate => valine / 2-oxobutanoate => isoleucine (M00019)
  Cysteine biosynthesis, serine => cysteine (M00021)
  Shikimate pathway, phosphoenolpyruvate + erythrose-4P => chorismate (M00022)
  Riboflavin biosynthesis, plants and bacteria, GTP => riboflavin/FMN/FAD (M00125)
  C10-C20 isoprenoid biosynthesis, bacteria (M00364)
  Histidine biosynthesis, PRPP => histidine (M00026)
  Pantothenate biosynthesis, valine/L-aspartate => pantothenate (M00119)
  Threonine biosynthesis, aspartate => homoserine => threonine (M00018)
  C5 isoprenoid biosynthesis, non-mevalonate pathway (M00096)
  Leucine biosynthesis, 2-oxoisovalerate => 2-oxoisocaproate (M00432)
  dTDP-L-Rha biosynthesis, Glc-1P => dTDP-L-Rha (M00793)
